Pathway: Citrate cycle (TCA cycle) - Helicobacter pylori Sat464
KEGG pathway hpt00020
Organism: Helicobacter pylori Sat464 (Prokaryotes > Bacteria > Campylobacterota > Helicobacter)
Derived from the reference map by orthology, which does not show that the pathway is active here.
Class: Metabolism > Carbohydrate metabolism

The citrate cycle (TCA cycle, Krebs cycle) is an important aerobic pathway for the final steps of the oxidation of carbohydrates and fatty acids. The cycle starts with acetyl-CoA, the activated form of acetate, derived from glycolysis and pyruvate oxidation for carbohydrates and from beta oxidation of fatty acids. The two-carbon acetyl group in acetyl-CoA is transferred to the four-carbon compound of oxaloacetate to form the six-carbon compound of citrate. In a series of reactions two carbons in citrate are oxidized to CO2 and the reaction pathway supplies NADH for use in the oxidative phosphorylation and other metabolic processes. The pathway also supplies important precursor metabolites including 2-oxoglutarate. At the end of the cycle the remaining four-carbon part is transformed back to oxaloacetate. According to the genome sequence data, many organisms seem to lack genes for the full cycle, but contain genes for specific segments.

Citrate cycle, first carbon oxidation, oxaloacetate => 2-oxoglutarate (module M00010, complete in this genome):
1. Oxaloacetate + Acetyl-CoA <=> Citrate. Citrate + CoA <=> Acetyl-CoA + H2O + Oxaloacetate (R00351, EC 2.3.3.1). Catalysed by citrate synthase: gltA (HPSAT_00125).
2. Citrate <=> Isocitrate. Citrate <=> cis-Aconitate + H2O (R01325, EC 4.2.1.3). Catalysed by aconitate hydratase 2 / 2-methylisocitrate dehydratase: HPSAT_02885. Then: Isocitrate <=> cis-Aconitate + H2O (R01900, EC 4.2.1.3). Catalysed by aconitate hydratase 2 / 2-methylisocitrate dehydratase: HPSAT_02885. Alternatively: Citrate <=> Isocitrate (R01324, EC 4.2.1.3). Catalysed by aconitate hydratase 2 / 2-methylisocitrate dehydratase: HPSAT_02885.
3. Isocitrate => 2-Oxoglutarate. Isocitrate + NADP+ <=> Oxalosuccinate + NADPH + H+ (R01899, EC 1.1.1.42). Catalysed by isocitrate dehydrogenase: HPSAT_00130. Then: Oxalosuccinate <=> 2-Oxoglutarate + CO2 (R00268, EC 1.1.1.42). Catalysed by isocitrate dehydrogenase: HPSAT_00130. Alternatively: Isocitrate + NADP+ <=> 2-Oxoglutarate + CO2 + NADPH + H+ (R00267, EC 1.1.1.42). Catalysed by isocitrate dehydrogenase: HPSAT_00130.

Citrate cycle (TCA cycle, Krebs cycle) (module M00009, partly present):
1. Acetyl-CoA + Oxaloacetate <=> Citrate. Reaction R00351 (gltA), as in step 1 of module M00010.
2. Citrate <=> Isocitrate. Reaction R01325 (HPSAT_02885), as in step 2 of module M00010. Then: Reaction R01900 (HPSAT_02885), as in step 2 of module M00010. Alternatively: Reaction R01324 (HPSAT_02885), as in step 2 of module M00010.
3. Isocitrate => 2-Oxoglutarate. Reaction R01899 (HPSAT_00130), as in step 3 of module M00010. Then: Reaction R00268 (HPSAT_00130), as in step 3 of module M00010. Alternatively: Reaction R00267 (HPSAT_00130), as in step 3 of module M00010.
4. 2-Oxoglutarate + Enzyme N6-(lipoyl)lysine => [Dihydrolipoyllysine-residue succinyltransferase] S-succinyldihydrolipoyllysine. Reaction R00621 then R03316 or R01700. No gene is listed for this step.
5. [Dihydrolipoyllysine-residue succinyltransferase] S-succinyldihydrolipoyllysine <=> Succinyl-CoA + Enzyme N6-(dihydrolipoyl)lysine. Reaction R02570. No gene is listed for this step.
6. Enzyme N6-(dihydrolipoyl)lysine <=> Enzyme N6-(lipoyl)lysine. Reaction R07618. No gene is listed for this step.
  Alternative to steps 4-5: 2-Oxoglutarate <=> Succinyl-CoA. 2 Reduced ferredoxin + Succinyl-CoA + CO2 + 2 H+ <=> 2 Oxidized ferredoxin + 2-Oxoglutarate + CoA (R01197, EC 1.2.7.11, 1.2.7.3). Catalysed by 2-oxoglutarate/2-oxoacid ferredoxin oxidoreductase subunit alpha: oorA (HPSAT_03850); 2-oxoglutarate/2-oxoacid ferredoxin oxidoreductase subunit beta: oorB (HPSAT_03845); 2-oxoglutarate ferredoxin oxidoreductase subunit delta: oorD (HPSAT_03855); 2-oxoglutarate ferredoxin oxidoreductase subunit gamma: oorC (HPSAT_03840).
7. Succinyl-CoA <=> Succinate. Reaction R00405 or R00432 or R00727 or R10343. No gene is listed for this step.
8. Succinate <=> Fumarate. Quinone + Succinate <=> Hydroquinone + Fumarate (R02164, EC 1.3.5.1). Catalysed by succinate dehydrogenase flavoprotein subunit: HPSAT_00945; succinate dehydrogenase iron-sulfur subunit: frdB (HPSAT_00940); succinate dehydrogenase subunit C: HPSAT_00950.
9. Fumarate <=> (S)-Malate. (S)-Malate <=> Fumarate + H2O (R01082, EC 4.2.1.2). Catalysed by fumarate hydratase, class II: fumC (HPSAT_06410).
10. (S)-Malate => Oxaloacetate. (S)-Malate + Quinone <=> Oxaloacetate + Hydroquinone (R00361, EC 1.1.5.4). Catalysed by malate dehydrogenase (quinone): HPSAT_00395.

Further reactions:
  Pyruvate <=> Acetyl-CoA. 2 Reduced ferredoxin + Acetyl-CoA + CO2 + 2 H+ <=> 2 Oxidized ferredoxin + Pyruvate + CoA (R01196, EC 1.2.7.1, 1.2.7.11). Catalysed by pyruvate ferredoxin oxidoreductase alpha subunit: porA (HPSAT_05315); pyruvate ferredoxin oxidoreductase beta subunit: HPSAT_05320; pyruvate ferredoxin oxidoreductase delta subunit: porD (HPSAT_05310); pyruvate ferredoxin oxidoreductase gamma subunit: HPSAT_05305; 2-oxoglutarate/2-oxoacid ferredoxin oxidoreductase subunit alpha: oorA; 2-oxoglutarate/2-oxoacid ferredoxin oxidoreductase subunit beta: oorB.

Compounds on the reference map, across all species:
Pyruvate; Acetyl-CoA; 2-Oxoglutarate; Oxaloacetate; Succinate; Thiamin diphosphate; Phosphoenolpyruvate; Succinyl-CoA; Fumarate; (S)-Malate; Citrate; Isocitrate; cis-Aconitate; 2-(alpha-Hydroxyethyl)thiamine diphosphate; Oxalosuccinate; 3-Carboxy-1-hydroxypropyl-ThPP; Enzyme N6-(lipoyl)lysine; Enzyme N6-(dihydrolipoyl)lysine; [Dihydrolipoyllysine-residue succinyltransferase] S-succinyldihydrolipoyllysine; [Dihydrolipoyllysine-residue acetyltransferase] S-acetyldihydrolipoyllysine

Modules complete in this genome:
  Citrate cycle, first carbon oxidation, oxaloacetate => 2-oxoglutarate (M00010)
  Pyruvate oxidation, pyruvate => acetyl-CoA (M00307)

Related pathways:
  Glycolysis / Gluconeogenesis; Fatty acid biosynthesis; Fatty acid degradation; Oxidative phosphorylation; Arginine biosynthesis; Alanine, aspartate and glutamate metabolism; Valine, leucine and isoleucine degradation; D-Amino acid metabolism; Glyoxylate and dicarboxylate metabolism
